Transport [c, lp] in Saccharomyces cerevisiae S288C
Subsystem of Model Exported from COBRA Toolbox (hongzhonglu/yeast_GEM_multi_omics_analysis), a genome-scale metabolic model of Saccharomyces cerevisiae S288C. It holds 34 reactions.

reaction | equation | compartment | EC | gene rule | PMID
ergosterol transport | ergosterol (s_0666) ⇌ ergosterol (s_0669) | cytoplasm | - | - | -
H+ diffusion | H+ (s_0794) ⇌ H+ (s_0798) | cytoplasm | - | - | -
coenzyme A: cytoplasm to LP | CoA (s_0529) ⇌ CoA (s_0531) | cytoplasm | - | - | -
hexadecanoate (n-C16:0) transport, cytoplasm-lipid particle | palmitate (s_1286) ⇌ palmitate (s_2846) | cytoplasm | - | - | -
hexadecenoate (n-C16:1) transport, cytoplasm-lipid particle | palmitoleate (s_1293) ⇌ palmitoleate (s_2848) | cytoplasm | - | - | -
octadecanoate (n-C18:0) transport, cytoplasm-lipid particle | stearate (s_1449) ⇌ stearate (s_2850) | cytoplasm | - | - | -
octadecenoate (n-C18:1) transport, cytoplasm-lipid particle | oleate (s_1260) ⇌ oleate (s_2852) | cytoplasm | - | - | -
lauroyl-CoA transport, cytoplasm-lipid particle | lauroyl-CoA (s_1073) ⇌ lauroyl-CoA (s_2843) | cytoplasm | - | - | -
myristoyl-CoA transport, cytoplasm-lipid particle | myristoyl-CoA (s_1176) ⇌ myristoyl-CoA (s_2845) | cytoplasm | - | - | -
palmitoyl-CoA transport, cytoplasm-lipid particle | palmitoyl-CoA (s_1302) ⇌ palmitoyl-CoA (s_2847) | cytoplasm | - | - | -
palmitoleoyl-CoA transport, cytoplasm-lipid particle | palmitoleoyl-CoA(4-) (s_2877) ⇌ palmitoleoyl-CoA(4-) (s_2849) | cytoplasm | - | - | -
stearoyl-CoA transport, cytoplasm-lipid particle | stearoyl-CoA (s_1454) ⇌ stearoyl-CoA (s_2851) | cytoplasm | - | - | -
oleoyl-CoA transport, cytoplasm-lipid particle | oleoyl-CoA (s_1262) ⇌ oleoyl-CoA (s_2853) | cytoplasm | - | - | -
glycerol 3-phosphate transport, cytoplasm-lipid particle | glycerol 3-phosphate (s_0767) ⇌ glycerol 3-phosphate (s_0769) | cytoplasm | - | - | -
dihydroxyacetone phosphate transport, cytoplasm-lipid particle | dihydroxyacetone phosphate (s_0629) ⇌ dihydroxyacetone phosphate (s_0631) | cytoplasm | - | - | -
NADPH transport, cytoplasm-lipid particle | NADPH (s_1212) ⇌ NADPH (s_2952) | cytoplasm | - | - | -
NADP(+) transport, cytoplasm-lipid particle | NADP(+) (s_1207) ⇌ NADP(+) (s_2953) | cytoplasm | - | - | -
ATP transport, cytoplasm-lipid particle | ATP (s_0434) ⇌ ATP (s_2840) | cytoplasm | - | - | -
AMP transport, cytoplasm-lipid particle | AMP (s_0423) ⇌ AMP (s_2842) | cytoplasm | - | - | -
diphosphate transport, cytoplasm-lipid particle | diphosphate (s_0633) ⇌ diphosphate (s_0635) | cytoplasm | - | - | -
diglyceride (1-16:0, 2-16:1) transport, cytoplasm-lipid particle | diglyceride (1-16:0, 2-16:1) (s_3497) ⇌ diglyceride (1-16:0, 2-16:1) (s_3043) | cytoplasm | - | - | -
diglyceride (1-16:1, 2-16:1) transport, cytoplasm-lipid particle | diglyceride (1-16:1, 2-16:1) (s_3500) ⇌ diglyceride (1-16:1, 2-16:1) (s_3047) | cytoplasm | - | - | -
diglyceride (1-18:0, 2-16:1) transport, cytoplasm-lipid particle | diglyceride (1-18:0, 2-16:1) (s_3502) ⇌ diglyceride (1-18:0, 2-16:1) (s_3051) | cytoplasm | - | - | -
diglyceride (1-18:1, 2-16:1) transport, cytoplasm-lipid particle | diglyceride (1-18:1, 2-16:1) (s_3504) ⇌ diglyceride (1-18:1, 2-16:1) (s_3055) | cytoplasm | - | - | -
diglyceride (1-16:0, 2-18:1) transport, cytoplasm-lipid particle | diglyceride (1-16:0, 2-18:1) (s_3506) ⇌ diglyceride (1-16:0, 2-18:1) (s_3045) | cytoplasm | - | - | -
diglyceride (1-16:1, 2-18:1) transport, cytoplasm-lipid particle | diglyceride (1-16:1, 2-18:1) (s_3508) ⇌ diglyceride (1-16:1, 2-18:1) (s_3049) | cytoplasm | - | - | -
diglyceride (1-18:0, 2-18:1) transport, cytoplasm-lipid particle | diglyceride (1-18:0, 2-18:1) (s_3510) ⇌ diglyceride (1-18:0, 2-18:1) (s_3053) | cytoplasm | - | - | -
diglyceride (1-18:1, 2-18:1) transport, cytoplasm-lipid particle | diglyceride (1-18:1, 2-18:1) (s_3512) ⇌ diglyceride (1-18:1, 2-18:1) (s_3057) | cytoplasm | - | - | -
H2O transport, cytoplasm-lipid particle | H2O (s_0803) ⇌ H2O (s_3657) | cytoplasm | - | - | -
glycerol transport, lipid particle-cytoplasm | glycerol (s_3684) ⇌ glycerol (s_0765) | cytoplasm | - | - | -
docosanoyl-CoA transport, lipid particle-cytoplasm | docosanoyl-CoA (s_2872) ⇌ docosanoyl-CoA (s_2880) | cytoplasm | - | - | -
tetracosanoyl-CoA transport, lipid particle-cytoplasm | tetracosanoyl-CoA (s_2874) ⇌ tetracosanoyl-CoA (s_1479) | cytoplasm | - | - | -
hexacosanoyl-CoA transport, lipid particle-cytoplasm | hexacosanoyl-CoA (s_2876) ⇌ hexacosanoyl-CoA (s_0816) | cytoplasm | - | - | -
farnesyl diphosphate transport | farnesyl diphosphate (s_0190) ⇌ farnesyl diphosphate (s_0692) | cytoplasm | - | - | -